Cysteine Metabolism in Escherichia coli (genome 562.58213)
Subsystem of BiGGr 562_58213, a genome-scale metabolic model of Escherichia coli (genome 562.58213). It holds 12 reactions and 20 genes.
The model file names no subsystems; reactions are grouped by the subsystem or pathway that their identifiers have in BiGG, VMH, KEGG or MetaCyc, so a group may be only a fragment of its pathway.

1. Sulfate adenyltransferase, EC 2.7.7.4
   ATP(4-) + GTP(4-) + water + sulfate → 5'-adenylyl sulfate(2-) + GDP(3-) + hydrogenphosphate + diphosphate(3-)  (cytosol)
   Genes: KAMOBLFA_01009 and KAMOBLFA_01010

2. adenylyl-sulfate kinase, EC 2.7.1.25
   5'-adenylyl sulfate(2-) + ATP(4-) → ADP(3-) + hydron + 3'-phosphonato-5'-adenylyl sulfate(4-)  (cytosol)
   Genes: KAMOBLFA_01011

3. sulfite reductase (NADPH2), EC 1.8.1.2
   5 hydron + 3 NADPH(4-) + sulfite → 3 water + hydrogen sulfide + 3 NADP(3-)  (cytosol)
   Genes: KAMOBLFA_01004 and KAMOBLFA_01005

4. cysteine synthase, EC 2.5.1.47, 2.5.1.65
   O-acetyl-L-serine + hydrogen sulfide → acetate + L-cysteine zwitterion + hydron  (cytosol)
   Genes: KAMOBLFA_01320 or KAMOBLFA_01326

5. Cysteine Desulfhydrase, EC 4.4.1.1, 4.4.1.28, 4.4.1.8
   L-cysteine zwitterion + water → hydrogen sulfide + ammonium + pyruvate  (cytosol)
   Genes: KAMOBLFA_00711 or KAMOBLFA_04487

6. cysteine transaminase irreversible, EC 2.6.1.1, 2.6.1.3
   2-oxoglutarate(2-) + L-cysteine zwitterion → L-glutamate(1-) + 3-mercaptopyruvate  (cytosol)
   Genes: KAMOBLFA_02812

7. 3-mercaptopyruvate sulfurtransferase, EC 2.8.1.2
   hydrogen cyanide + 3-mercaptopyruvate → hydron + pyruvate + thiocyanate  (cytosol)
   Genes: KAMOBLFA_01237

8. L-cysteine sulfinic acid desulfurase, EC 4.1.1.12, 4.4.1.1
   3-sulfinato-L-alaninate(2-) + 2 hydron → L-alanine + sulfur dioxide  (cytosol)
   Genes: KAMOBLFA_00951 or KAMOBLFA_02101

9. serine O-acetyltransferase, EC 2.3.1.30
   acetyl-CoA(4-) + L-serine ⇌ O-acetyl-L-serine + coenzyme A(4-)  (cytosol)
   Genes: KAMOBLFA_00099

10. 3',5'-bisphosphate nucleotidase, EC 3.1.3.7, 3.1.3.97
   water + adenosine 3',5'-bismonophosphate(4-) → adenosine 5'-monophosphate(2-) + hydrogenphosphate  (cytosol)
   Genes: KAMOBLFA_03880

11. alanyl aminopeptidase (cys-gly), EC 3.4.11.1, 3.4.11.2, 3.4.11.23
   L-cysteinylglycine zwitterion + water → L-cysteine zwitterion + glycine  (cytosol)
   Genes: KAMOBLFA_02808 or KAMOBLFA_03840 or KAMOBLFA_01235 or KAMOBLFA_03433

12. D-cysteine desulfhydrase, EC 4.4.1.15
   D-cysteine zwitterion + water → hydrogen sulfide + ammonium + pyruvate  (cytosol)
   Genes: KAMOBLFA_01870

Genes: KAMOBLFA_00711, KAMOBLFA_04487, KAMOBLFA_01009, KAMOBLFA_01010, KAMOBLFA_00099, KAMOBLFA_01320, KAMOBLFA_01326, KAMOBLFA_03880, KAMOBLFA_01004, KAMOBLFA_01005, KAMOBLFA_01011, KAMOBLFA_01237, KAMOBLFA_02808, KAMOBLFA_03840, KAMOBLFA_01235, KAMOBLFA_03433, KAMOBLFA_00951, KAMOBLFA_02101, KAMOBLFA_01870, KAMOBLFA_02812